Model Exported from COBRA Toolbox (hongzhonglu/yeast_GEM_multi_omics_analysis): Transport [c, m]
Organism: Saccharomyces cerevisiae S288C
104 reactions and 20 genes.

1. 2-oxoadipate and 2-oxoglutarate transport (r_1099)
   2-oxoadipic acid (s_0177) + 2-oxoglutarate (s_0180) <=> 2-oxoadipic acid (s_0176) + 2-oxoglutarate (s_0182)  (cytoplasm)
   Genes: ODC2 [YOR222W] or ODC1 [YPL134C]

2. AKG transporter, mitochonrial (r_1112)
   2-oxoglutarate (s_0180) + citrate (s_0524) <=> 2-oxoglutarate (s_0182) + citrate (s_0522)  (cytoplasm)
   Genes: YHM2 [YMR241W]

3. citrate transport (r_1126)
   (S)-malate (s_0068) + citrate (s_0522) <=> (S)-malate (s_0066) + citrate (s_0524)  (cytoplasm)
   Genes: CTP1 [YBR291C]

4. malate transport (r_1226)
   (S)-malate (s_0066) + phosphate (s_1326) => (S)-malate (s_0068) + phosphate (s_1322)  (cytoplasm)
   Genes: DIC1 [YLR348C]

5. citrate transport (r_1127)
   citrate (s_0522) + phosphoenolpyruvate (s_1361) <=> citrate (s_0524) + phosphoenolpyruvate (s_1360)  (cytoplasm)
   Genes: CTP1 [YBR291C]

6. 3-hexaprenyl-4,5-dihydroxybenzoate transport (r_1100)
   3-hexaprenyl-4,5-dihydroxybenzoic acid (s_0212) <=> 3-hexaprenyl-4,5-dihydroxybenzoic acid (s_0213)  (cytoplasm)

7. ADP/ATP transporter (r_1110)
   ADP (s_0394) + ATP (s_0437) <=> ADP (s_0397) + ATP (s_0434)  (cytoplasm)
   Genes: PET9 [YBL030C] or AAC3 [YBR085W] or AAC1 [YMR056C]

8. coenzyme A transport (r_1129)
   CoA (s_0529) => CoA (s_0532)  (cytoplasm)
   Genes: LEU5 [YHR002W]

9. D-lactate transport (r_1137)
   (R)-lactate (s_0025) + H+ (s_0794) => (R)-lactate (s_0027) + H+ (s_0799)  (cytoplasm)

10. D-lactate/pyruvate antiport (r_1138)
   (R)-lactate (s_0025) + pyruvate (s_1401) <=> (R)-lactate (s_0027) + pyruvate (s_1399)  (cytoplasm)

11. GTP/GDP translocase (r_1175)
   GDP (s_0741) + GTP (s_0785) + H+ (s_0794) => GDP (s_0739) + GTP (s_0786) + H+ (s_0799)  (cytoplasm)
   Genes: GGC1 [YDL198C]

12. iron (II) transport (r_1179)
   iron(2+) (s_0924) => iron(2+) (s_0926)  (cytoplasm)
   Genes: MRS3 [YJL133W] or MRS4 [YKR052C]

13. isopentenyl diphosphate transport (r_1182)
   isopentenyl diphosphate (s_0943) <=> isopentenyl diphosphate (s_0945)  (cytoplasm)

14. L-glutamate transport (r_1194)
   L-glutamate (s_0991) => L-glutamate (s_0993)  (cytoplasm)
   Genes: AGC1 [YPR021C]

15. ornithine transport (r_1237)
   H+ (s_0794) + ornithine (s_1268) => H+ (s_0799) + ornithine (s_1266)  (cytoplasm)
   Genes: ORT1 [YOR130C]

16. pentaprenyl diphosphate transport (r_1242)
   pentaprenyl diphosphate (s_1311) <=> pentaprenyl diphosphate (s_1313)  (cytoplasm)

17. succinate transport (r_1264)
   phosphate (s_1326) + succinate (s_1458) => phosphate (s_1322) + succinate (s_1460)  (cytoplasm)
   Genes: DIC1 [YLR348C]

18. succinate-fumarate transport (r_1265)
   fumarate (s_0727) + succinate (s_1458) => fumarate (s_0725) + succinate (s_1460)  (cytoplasm)
   Genes: SFC1 [YJR095W]

19. 2-dehydro-3-deoxy-D-arabino-heptonate7-phohsphate transport (r_1567)
   7-phospho-2-dehydro-3-deoxy-D-arabino-heptonic acid (s_0349) <=> 7-phospho-2-dehydro-3-deoxy-D-arabino-heptonic acid (s_0350)  (cytoplasm)

20. 2-dehydropantoate transport (r_1568)
   2-dehydropantoate (s_0149) <=> 2-dehydropantoate (s_0150)  (cytoplasm)

21. 2-isopropylmalate transport (r_1574)
   2-isopropylmalate (s_0162) <=> 2-isopropylmalate (s_0164)  (cytoplasm)
   Genes: OAC1 [YKL120W]

22. 2-methyl-1-butanol transport (r_1576)
   2-methylbutanol (s_0169) <=> 2-methylbutanol (s_0171)  (cytoplasm)

23. 2-methylbutanal transport (r_1579)
   2-methylbutanal (s_0166) <=> 2-methylbutanal (s_0168)  (cytoplasm)

24. 2-methylpropanal transport (r_1583)
   isobutyraldehyde (s_0937) <=> isobutyraldehyde (s_0939)  (cytoplasm)

25. 2-oxobutanoate transporter (r_1585)
   2-oxobutanoate (s_0178) <=> 2-oxobutanoate (s_0179)  (cytoplasm)
   Genes: AQR1 [YNL065W] or JEN1 [YKL217W]

26. 2-phenylethanol transport (r_1591)
   2-phenylethanol (s_0187) <=> 2-phenylethanol (s_0185)  (cytoplasm)

27. 3-carboxy-4-methyl-2-oxopentanoate transport (r_1595)
   (2S)-2-isopropyl-3-oxosuccinate (s_0010) <=> (2S)-2-isopropyl-3-oxosuccinate (s_0011)  (cytoplasm)

28. 3-methyl-2-oxopentanoate transport (r_1596)
   (S)-3-methyl-2-oxopentanoate (s_0056) <=> (S)-3-methyl-2-oxopentanoate (s_0060)  (cytoplasm)

29. 3-methylbutanal transport (r_1600)
   3-methylbutanal (s_0234) <=> 3-methylbutanal (s_0236)  (cytoplasm)
   Note: MetaNetX ID curated (PR #220)

30. 3-octaprenyl-4-hydroxybenzoate transport (r_1601)
   3-hexaprenyl-4-hydroxybenzoic acid (s_0215) <=> 3-hexaprenyl-4-hydroxybenzoic acid (s_0216)  (cytoplasm)

31. 4-aminobenzoate transport (r_1606)
   4-aminobenzoate (s_0271) <=> 4-aminobenzoate (s_0273)  (cytoplasm)

32. 4-aminobutanal transport (r_1607)
   4-aminobutanal (s_0274) <=> 4-aminobutanal (s_0275)  (cytoplasm)

33. 4-aminobutyrate transport (r_1608)
   gamma-aminobutyrate (s_0734) <=> gamma-aminobutyrate (s_0738)  (cytoplasm)

34. 4-hydroxy-2-oxoglutarate transport (r_1609)
   4-hydroxy-2-oxoglutarate (s_0282) <=> 4-hydroxy-2-oxoglutarate (s_0283)  (cytoplasm)

35. 4-hydroxybenzoate transport (r_1611)
   4-hydroxybenzoate (s_0286) <=> 4-hydroxybenzoate (s_0287)  (cytoplasm)

36. 5-aminolevulinate transport (r_1622)
   5-aminolevulinate (s_0315) <=> 5-aminolevulinate (s_0317)  (cytoplasm)

37. acetaldehyde transport (r_1632)
   acetaldehyde (s_0361) <=> acetaldehyde (s_0359)  (cytoplasm)

38. adenine transport (r_1640)
   adenine (s_0383) <=> adenine (s_0385)  (cytoplasm)

39. asparagine transport (r_1658)
   L-asparagine (s_0969) => L-asparagine (s_0971)  (cytoplasm)
   Genes: GNP1 [YDR508C]

40. CO2 transport (r_1696)
   CO2 (s_0456) <=> CO2 (s_0460)  (cytoplasm)

41. D-erythrose 4-phosphate transport (r_1708)
   D-erythrose 4-phosphate (s_0551) <=> D-erythrose 4-phosphate (s_0552)  (cytoplasm)

42. dhnpt transport (r_1738)
   7,8-dihydroneopterin (s_0343) <=> 7,8-dihydroneopterin (s_0344)  (cytoplasm)

43. dihydrofolate transport (r_1743)
   dihydrofolic acid (s_0625) <=> dihydrofolic acid (s_0626)  (cytoplasm)

44. dihydropteroate transport (r_1745)
   7,8-dihydropteroate (s_0347) <=> 7,8-dihydropteroate (s_0348)  (cytoplasm)
   Note: MetaNetX ID curated (PR #220)

45. dihydroxyacetone phosphate transport (r_1746)
   dihydroxyacetone phosphate (s_0632) <=> dihydroxyacetone phosphate (s_0629)  (cytoplasm)

46. ethanol transport, mitochondrial (r_1763)
   ethanol (s_0680) <=> ethanol (s_0682)  (cytoplasm)

47. farnesyl diphosphate transport (r_1766)
   farnesyl diphosphate (s_0190) <=> farnesyl diphosphate (s_0191)  (cytoplasm)

48. formate transport (r_1794)
   formate (s_0724) => formate (s_0722)  (cytoplasm)

49. glycerol-3-phosphate shuttle (r_1809)
   glycerol 3-phosphate (s_0767) <=> glycerol 3-phosphate (s_0770)  (cytoplasm)

50. glycine transport (r_1811)
   L-glycine (s_1003) <=> L-glycine (s_1005)  (cytoplasm)
   Genes: YMC1 [YPR058W]

51. glycoaldehyde transport (r_1812)
   glycolaldehyde (s_0775) <=> glycolaldehyde (s_0777)  (cytoplasm)

52. guanine transport (r_1819)
   guanine (s_0787) <=> guanine (s_0789)  (cytoplasm)

53. guanosine transport (r_1822)
   guanosine (s_0790) => guanosine (s_0792)  (cytoplasm)

54. hydroxymethylglutaryl-CoA transport (r_1840)
   3-hydroxy-3-methylglutaryl-CoA (s_0218) <=> 3-hydroxy-3-methylglutaryl-CoA (s_0221)  (cytoplasm)

55. indole-3-acetaldehyde transport (r_1844)
   indol-3-ylacetaldehyde (s_0850) <=> indol-3-ylacetaldehyde (s_0852)  (cytoplasm)

56. indole-3-acetate transport (r_1846)
   indole-3-acetate (s_0853) <=> indole-3-acetate (s_0854)  (cytoplasm)

57. isoamyl alcohol transport (r_1864)
   isoamylol (s_0929) <=> isoamylol (s_0931)  (cytoplasm)

58. isobutyl alcohol transport (r_1869)
   isobutanol (s_0932) <=> isobutanol (s_0934)  (cytoplasm)

59. L-alanine transport (r_1874)
   L-alanine (s_0957) => L-alanine (s_0955)  (cytoplasm)

60. L-erythro-4-hydroxyglutamate transport (r_1884)
   erythro-4-hydroxy-L-glutamic acid (s_0677) <=> erythro-4-hydroxy-L-glutamic acid (s_0678)  (cytoplasm)

61. L-isoleucine transport (r_1898)
   L-isoleucine (s_1018) => L-isoleucine (s_1016)  (cytoplasm)

62. L-proline transport (r_1905)
   L-proline (s_1035) <=> L-proline (s_1037)  (cytoplasm)

63. methionine transport (r_1935)
   L-methionine (s_1031) => L-methionine (s_1029)  (cytoplasm)
   Genes: GNP1 [YDR508C]

64. NH3 transport (r_1965)
   ammonium (s_0419) <=> ammonium (s_0421)  (cytoplasm)

65. O2 transport (r_1978)
   oxygen (s_1275) <=> oxygen (s_1278)  (cytoplasm)

66. panthetheine 4'-phosphate transport (r_1996)
   pantetheine 4'-phosphate (s_1307) <=> pantetheine 4'-phosphate (s_1308)  (cytoplasm)

67. phenylacetaldehyde transport (r_2003)
   phenylacetaldehyde (s_1318) <=> phenylacetaldehyde (s_1320)  (cytoplasm)

68. phenylalanine transport (r_2004)
   L-phenylalanine (s_1032) => L-phenylalanine (s_1034)  (cytoplasm)

69. protoporphyrinogen IX transport (r_2022)
   protoporphyrinogen (s_1384) <=> protoporphyrinogen (s_1385)  (cytoplasm)

70. PRPP transport (r_2023)
   PRPP (s_1386) <=> PRPP (s_1387)  (cytoplasm)

71. pyrophosphate transport (r_2032)
   diphosphate (s_0633) <=> diphosphate (s_0636)  (cytoplasm)

72. quinolinate transport (r_2036)
   quinolinate (s_1403) <=> quinolinate (s_1404)  (cytoplasm)

73. riboflavin transport (r_2039)
   riboflavin (s_1405) => riboflavin (s_1407)  (cytoplasm)

74. S-adenosyl-L-homocysteine transport (r_2042)
   S-adenosyl-L-homocysteine (s_1413) <=> S-adenosyl-L-homocysteine (s_1415)  (cytoplasm)

75. serine transport (r_2045)
   L-serine (s_1039) <=> L-serine (s_1042)  (cytoplasm)
   Genes: GNP1 [YDR508C]

76. threonine transport (r_2072)
   L-threonine (s_1045) => L-threonine (s_1047)  (cytoplasm)
   Genes: GNP1 [YDR508C]

77. tryptophan transport (r_2082)
   L-tryptophan (s_1048) => L-tryptophan (s_1050)  (cytoplasm)

78. tryptophol transport (r_2085)
   tryptophol (s_1529) <=> tryptophol (s_1531)  (cytoplasm)

79. tyrosine transport (r_2086)
   L-tyrosine (s_1051) => L-tyrosine (s_1053)  (cytoplasm)

80. valine transport (r_2093)
   L-valine (s_1056) <=> L-valine (s_1058)  (cytoplasm)

81. water diffusion (r_2096)
   H2O (s_0803) <=> H2O (s_0807)  (cytoplasm)

82. proton leak (r_2129)
   H+ (s_0794) => H+ (s_0799)  (cytoplasm)

83. heme a transport (r_4040)
   heme a (s_0811) <=> heme a (s_3714)  (cytoplasm)

84. N-acetyl-L-glutamate transport (r_4476)
   N-acetyl-L-glutamate (s_4173) <=> N-acetyl-L-glutamate (s_1192)  (cytoplasm)
   Note: added after the Biolog update (PR #149); N-acetyl-L-glutamate_N Source

85. nicotinate transport (r_4605)
   H+ (s_0794) + nicotinate (s_1219) <=> H+ (s_0799) + nicotinate (s_1221)  (cytoplasm)

86. propionyl-CoA transport (r_4608)
   ATP + H2O + propionyl-CoA => ADP + H+ + phosphate + propionyl-CoA  (cytoplasm)
   Note: added after Gapfilling (PR #185); unknown transporter

87. oleate transport (r_4613)
   oleate (s_1260) <=> oleate (s_3677)  (cytoplasm)

88. L-glutamine transport (r_4615)
   L-glutamine (s_0999) <=> L-glutamine (s_3755)  (cytoplasm)

89. O-acetyl-L-serine transport (r_4621)
   O-acetyl-L-serine (s_1234) <=> O-acetyl-L-serine (s_3905)  (cytoplasm)

90. hydrogen sulfide transport (r_4622)
   hydrogen sulfide (s_0841) <=> hydrogen sulfide (s_3906)  (cytoplasm)

91. L-cysteinylglycine transport (r_4623)
   H+ (s_0794) + L-cysteinylglycine (s_0983) <=> H+ (s_0799) + L-cysteinylglycine (s_3925)  (cytoplasm)

92. thiosulfate transport (r_4625)
   thiosulfate (s_4113) <=> thiosulfate (s_4010)  (cytoplasm)

93. sulphite transport (r_4626)
   sulphite (s_1469) <=> sulphite (s_4011)  (cytoplasm)

94. ethyl hexanoate transport, mitochondrial (r_4634)
   ethyl hexanoate (s_4212) <=> ethyl hexanoate (s_4221)  (cytoplasm)
   Note: added for FA ester pathways (PR #190)

95. ethyl octanoate transport, mitochondrial (r_4635)
   ethyl octanoate (s_4214) <=> ethyl octanoate (s_4222)  (cytoplasm)
   Note: added for FA ester pathways (PR #190)

96. ethyl butanoate transport, mitochondrial (r_4636)
   ethyl butanoate (s_4216) <=> ethyl butanoate (s_4223)  (cytoplasm)
   Note: added for FA ester pathways (PR #190)

97. hexyl acetate transport, mitochondrial (r_4637)
   hexyl acetate (s_4218) => hexyl acetate (s_4224)  (cytoplasm)
   Note: added for FA ester pathways (PR #190)

98. ethyl decanoate transport, mitochondrial (r_4638)
   ethyl decanoate (s_4220) => ethyl decanoate (s_4225)  (cytoplasm)
   Note: added for FA ester pathways (PR #190)

99. ethyl acetate transport, mitochondrial (r_4650)
   ethyl acetate (s_4231) => ethyl acetate (s_0685)  (cytoplasm)
   Note: added for FA ester pathways (PR #190)

100. 1-propyl alcohol transport, mitochondrial (r_4655)
   propanol (s_4235) <=> propanol (s_4233)  (cytoplasm)
   Note: added for FA ester pathways (PR #190)

101. methionol transport, mitochondrial (r_4664)
   methionol (s_4241) <=> methionol (s_4239)  (cytoplasm)
   Note: added for FA ester pathways (PR #190)

102. tyrosol transport, mitochondrial (r_4673)
   tyrosol (s_4247) <=> tyrosol (s_4245)  (cytoplasm)
   Note: added for FA ester pathways (PR #190)

103. ethyl propionate transport, mitochondrial (r_4697)
   ethyl propionate (s_4253) <=> ethyl propionate (s_4261)  (cytoplasm)
   Note: added for FA ester pathways (PR #190)

104. polyphosphate transport, c-m (r_4745)
   H+ (s_0794) + polyphosphate (s_4018) <=> H+ (s_0799) + polyphosphate (s_4291)  (cytoplasm)
   Note: Volatile esters and polyphosphate curation (PR #337)

Genes: ODC2, ODC1, PET9, AAC3, AAC1, YHM2, CTP1, LEU5, GGC1, MRS3, MRS4, AGC1, DIC1, ORT1, SFC1, OAC1, AQR1, JEN1, GNP1, YMC1